De Novo Triacylglycerol Biosynthesis TG(20:3(8Z,11Z,14Z)/18:2(9Z,12Z)/20:5(5Z,8Z,11Z,14Z,17Z)) (SMP0160601)

Organism: Bos taurus
Category: Metabolite Pathway / Metabolic
Propagated by homology from SMP0035037

Description:
A triglyceride (TG, triacylglycerol, TAG, or triacylglyceride) is an ester derived from glycerol and three fatty acids. Triglycerides are the main constituents of body fat in humans and other animals, as well as vegetable fat. They are also present in the blood to enable the bidirectional transference of adipose fat and blood glucose from the liver, and are a major component of human skin oils. (Wikipedia) De novo biosynthesis of triglycerides is also known as the phosphatidic acid pathway, and it is mainly associated with the liver and adipose tissue. All membrane-localized enzymes are coloured dark green in the image. First, dihydroxyacetone phosphate (or glycerone phosphate) from glycolysis is used by the cytosolic enzyme glycerol-3-phosphate dehydrogenase [NAD(+)] to synthesize sn-glycerol 3-phosphate. Second, the mitochondrial outer membrane enzyme glycerol-3-phosphate acyltransferase esterifies an acyl-group to the sn-1 position of sn-glycerol 3-phosphate to form 1-acyl-sn-glycerol 3-phosphate (lysophosphatidic acid or LPA). The next three steps are localized to the endoplasmic reticulum membrane. The enzyme 1-acyl-sn-glycerol-3-phosphate acyltransferase converts LPA into phosphatidic acid (1,2-diacyl-sn-glycerol 3-phosphate) by esterifying an acyl-group to the sn-2 position of the glycerol backbone. Next, magnesium-dependent phosphatidate phosphatase catalyzes the conversion of phosphatidic acid into diacylglycerol. Last, the enzyme diacylglycerol O-acyltransferase synthesizes triacylglycerol from diacylglycerol and a fatty acyl-CoA.

Proteins:
Glycerol-3-phosphate dehydrogenase [NAD(+)], cytoplasmic (GPD1, Q5EA88)

Metabolites:
Coenzyme A; DG(20:3(8Z,11Z,14Z)/18:2(9Z,12Z)/0:0); Dihomo-γ-Linolenoyl-CoA; Dihydroxyacetone phosphate; Eicosapentaenoyl-CoA; Glycerol 3-phosphate; Hydrogen Ion; Linoleoyl-CoA; LysoPA(20:3(8Z,11Z,14Z)/0:0); NAD; NADH; PA(20:3(8Z,11Z,14Z)/18:2(9Z,12Z)); Phosphate; TG(20:3(8Z,11Z,14Z)/18:2(9Z,12Z)/20:5(5Z,8Z,11Z,14Z,17Z)); Water

Reactions among these elements:
1. Dihydroxyacetone phosphate + NADH => Glycerol 3-phosphate + NAD; catalyst: Glycerol-3-phosphate dehydrogenase [NAD(+)], cytoplasmic (GPD1)
2. Dihomo-γ-Linolenoyl-CoA + Glycerol 3-phosphate => Coenzyme A + LysoPA(20:3(8Z,11Z,14Z)/0:0); catalyst: Glycerol-3-phosphate acyltransferase (GNPAT)
3. LysoPA(20:3(8Z,11Z,14Z)/0:0) + Linoleoyl-CoA => Coenzyme A + PA(20:3(8Z,11Z,14Z)/18:2(9Z,12Z)); catalyst: 1-Acyl-sn-glycerol-3-phosphate acyltransferase
4. PA(20:3(8Z,11Z,14Z)/18:2(9Z,12Z)) + Water => DG(20:3(8Z,11Z,14Z)/18:2(9Z,12Z)/0:0) + Phosphate; catalyst: Phosphatidate phosphatase
5. DG(20:3(8Z,11Z,14Z)/18:2(9Z,12Z)/0:0) + Eicosapentaenoyl-CoA => TG(20:3(8Z,11Z,14Z)/18:2(9Z,12Z)/20:5(5Z,8Z,11Z,14Z,17Z)) + Coenzyme A; catalyst: Diacylglycerol O-acyltransferase

References:
PMID 16305752, PMID 16276094, PMID 11860120, PMID 19393038, PMID 11827942, PMID 12077321